A KEGG organism pathway
Organism: Prosthecochloris sp. HL-130-GSB (Prokaryotes > Bacteria > Chlorobiota > Prosthecochloris)
Derived from the reference map by orthology, which does not show that the pathway is active here.

## Reactions
3-Hydroxyanthranilate => Cinnavalininate. 2 3-Hydroxyanthranilate + 4 Oxygen <=> Cinnavalininate + 2 Superoxide + 2 Hydrogen peroxide + 2 H+ (R02670, EC 1.11.1.21). Catalysed by catalase-peroxidase: B9H02_00655.
Indole-3-acetaldehyde => Indole-3-acetate. Indole-3-acetaldehyde + NAD+ + H2O <=> Indole-3-acetate + NADH + H+ (R02678, EC 1.2.1.3). Catalysed by aldehyde dehydrogenase (NAD+): B9H02_09630.
5-Hydroxyindoleacetaldehyde => 5-Hydroxyindoleacetate. 5-Hydroxyindoleacetaldehyde + NAD+ + H2O <=> 5-Hydroxyindoleacetate + H+ + NADH (R04903, EC 1.2.1.3). Catalysed by aldehyde dehydrogenase (NAD+): B9H02_09630.

The pathway described above: Tryptophan metabolism - Prosthecochloris sp. HL-130-GSB
KEGG pathway prs00380
Class: Metabolism > Amino acid metabolism
